Cardiolipin Biosynthesis CL(a-13:0/a-13:0/i-16:0/a-21:0)[rac] (SMP0541677)

Organism: Bos taurus
Category: Metabolite Pathway / Metabolic
Propagated by homology from SMP0356340

Summary:
Cardiolipin (CL) is an important component of the inner mitochondrial membrane where it constitutes about 20% of the total lipid composition. It is essential for the optimal function of numerous enzymes that are involved in mitochondrial energy metabolism (Wikipedia). Cardiolipin biosynthesis occurs mainly in the mitochondria, but there also exists an alternative synthesis route for CDP-diacylglycerol that takes place in the endoplasmic reticulum. This second route may supplement this pathway. All membrane-localized enzymes are coloured dark green in the image. First, dihydroxyacetone phosphate (or glycerone phosphate) from glycolysis is used by the cytosolic enzyme glycerol-3-phosphate dehydrogenase [NAD(+)] to synthesize sn-glycerol 3-phosphate. Second, the mitochondrial outer membrane enzyme glycerol-3-phosphate acyltransferase esterifies an acyl-group to the sn-1 position of sn-glycerol 3-phosphate to form 1-acyl-sn-glycerol 3-phosphate (lysophosphatidic acid or LPA). Third, the enzyme 1-acyl-sn-glycerol-3-phosphate acyltransferase converts LPA into phosphatidic acid (PA or 1,2-diacyl-sn-glycerol 3-phosphate) by esterifying an acyl-group to the sn-2 position of the glycerol backbone. PA is then transferred to the inner mitochondrial membrane to continue cardiolipin synthesis. Fourth, magnesium-dependent phosphatidate cytidylyltransferase catalyzes the conversion of PA into CDP-diacylglycerol. Fifth, CDP-diacylglycerol--glycerol-3-phosphate 3-phosphatidyltransferase synthesizes phosphatidylglycerophosphate (PGP). Sixth, phosphatidylglycerophosphatase and protein-tyrosine phosphatase dephosphorylates PGP to form phosphatidylglycerol (PG). Last, cardiolipin synthase catalyzes the synthesis of cardiolipin by transferring a phosphatidyl group from a second CDP-diacylglycerol to PG. It requires a divalent metal cation cofactor.

Reactions among these elements:
1. Dihydroxyacetone phosphate + NADH => Glycerol 3-phosphate + NAD; catalysed by Glycerol-3-phosphate dehydrogenase [NAD(+)], cytoplasmic (GPD1)
2. Anteisotridecanoyl-CoA + Glycerol 3-phosphate => Coenzyme A + LysoPA(a-13:0/0:0); catalysed by Glycerol-3-phosphate acyltransferase
3. LysoPA(a-13:0/0:0) + Anteisotridecanoyl-CoA => PA(a-13:0/a-13:0) + Coenzyme A; catalysed by 1-Acyl-sn-glycerol-3-phosphate acyltransferase epsilon
4. Cytidine triphosphate + PA(a-13:0/a-13:0) => Pyrophosphate + CDP-DG(a-13:0/a-13:0); catalysed by Phosphatidate cytidylyltransferase 2
5. CDP-DG(a-13:0/a-13:0) + Glycerol 3-phosphate => PGP(a-13:0/a-13:0) + Cytidine monophosphate; catalysed by CDP-diacylglycerol--glycerol-3-phosphate 3-phosphatidyltransferase, mitochondrial

Proteins:
Glycerol-3-phosphate dehydrogenase [NAD(+)], cytoplasmic (GPD1, Q5EA88); Glycerol-3-phosphate dehydrogenase [NAD(+)], cytoplasmic (GPD1, Q2HJE6); Phosphatidate cytidylyltransferase 2 (CDS2, A0JNC1); CDP-diacylglycerol--glycerol-3-phosphate 3-phosphatidyltransferase, mitochondrial (PGS1, Q2KJ28); Glycerol-3-phosphate acyltransferase; 1-Acyl-sn-glycerol-3-phosphate acyltransferase epsilon; Phosphatidylglycerophosphatase and protein-tyrosine phosphatase 1; Cardiolipin synthase

Genes in the diagram:
GPAM, AGPAT4, PTPMT1, CRLS1

Metabolites:
Anteisotridecanoyl-CoA; CDP-DG(a-13:0/a-13:0); CDP-DG(i-16:0/a-21:0); Coenzyme A; Cytidine monophosphate; Cytidine triphosphate; Dihydroxyacetone phosphate; Glycerol 3-phosphate; Hydrogen Ion; LysoPA(a-13:0/0:0); NAD; NADH; PA(a-13:0/a-13:0); PG(16:0/16:0); PGP(a-13:0/a-13:0); Phosphate; Pyrophosphate; Water

References:
PMID 16305752, PMID 16276094, PMID 19393038